Path2Models BMID000000140641: Tetracycline biosynthesis
Organism: Acinetobacter baumannii MDR-ZJ06
1 reaction and 5 genes.
The model assigns no subsystems; reactions are grouped by the KEGG pathway of their KEGG reaction, so a group may be only a fragment of its pathway. Arrows are two-way because the pipeline did not curate directions.

- H(+) + malonyl-CoA(5-) + ADP + phosphate <-> acetyl-CoA(4-) + ATP + bicarbonate in the intracellular. Acetyl-CoA:carbon-dioxide ligase (ADP-forming) (EC 6.4.1.2), encoded by ABZJ_00646 or ABZJ_02318 or ABZJ_02319 or ABZJ_03299 or ABZJ_01429.